trehalose degradation I (low osmolarity) in an organism or community that the file does not name
Subsystem of GCA_010120595.1 (dienerlab/2026_strain_course), a genome-scale metabolic model of an organism or community that the file does not name. It holds 37 reactions and 1 gene.

- ATP + D-Glucose => H+ + ADP + D-glucose-6-phosphate in the cytosol. ATP:D-glucose 6-phosphotransferase (EC 2.7.1.1, 2.7.1.2), encoded by CP038020_1_1316. KEGG R00299; MetaNetX MNXR100612.
- D-Glucose + ITP => H+ + D-glucose-6-phosphate + IDP in the cytosol. ITP:D-glucose 6-phosphotransferase (EC 2.7.1.1, 2.7.1.2), encoded by CP038020_1_1316. KEGG R00725; MetaNetX MNXR105324.
- ATP + D-Fructose => H+ + ADP + D-fructose-6-phosphate in the cytosol. ATP:D-fructose 6-phosphotransferase (EC 2.7.1.1, 2.7.1.2), encoded by CP038020_1_1316. KEGG R00760; MetaNetX MNXR106668.
- ITP + D-Fructose => H+ + IDP + D-fructose-6-phosphate in the cytosol. ITP:D-fructose 6-phosphotransferase (EC 2.7.1.1, 2.7.1.2), encoded by CP038020_1_1316. KEGG R00876; MetaNetX MNXR106729.
- D-Glucose + dATP => H+ + D-glucose-6-phosphate + dADP in the cytosol. dATP:D-glucose 6-phosphotransferase (EC 2.7.1.1, 2.7.1.2), encoded by CP038020_1_1316. KEGG R01139; MetaNetX MNXR105325.
- D-Fructose + dATP => H+ + D-fructose-6-phosphate + dADP in the cytosol. dATP:D-fructose 6-phosphotransferase (EC 2.7.1.1, 2.7.1.2), encoded by CP038020_1_1316. KEGG R01140; MetaNetX MNXR106836.
- ATP + D-Mannose => H+ + ADP + D-mannose-6-phosphate in the cytosol. ATP:D-mannose 6-phosphotransferase (EC 2.7.1.1, 2.7.1.2), encoded by CP038020_1_1316. KEGG R01326; MetaNetX MNXR95795.
- ITP + D-Mannose => H+ + IDP + D-mannose-6-phosphate in the cytosol. ITP:D-mannose 6-phosphotransferase (EC 2.7.1.1, 2.7.1.2), encoded by CP038020_1_1316. KEGG R01327; MetaNetX MNXR105328.
- dATP + D-Mannose => H+ + D-mannose-6-phosphate + dADP in the cytosol. dATP:D-mannose 6-phosphotransferase (EC 2.7.1.1, 2.7.1.2), encoded by CP038020_1_1316. KEGG R01330; MetaNetX MNXR105329.
- beta-D-Glucose + ATP => H+ + ADP + beta-D-Glucose 6-phosphate in the cytosol. ATP:beta-D-glucose 6-phosphotransferase (EC 2.7.1.1, 2.7.1.2), encoded by CP038020_1_1316. KEGG R01600; MetaNetX MNXR107081.
- ATP + GLUM => H+ + ADP + D-Glucosamine phosphate in the cytosol. ATP:D-glucosamine 6-phosphotransferase (EC 2.7.1.1, 2.7.1.2), encoded by CP038020_1_1316. KEGG R01961; MetaNetX MNXR100613.
- ITP + GLUM => H+ + IDP + D-Glucosamine phosphate in the cytosol. ITP:D-glucosamine 6-phosphotransferase (EC 2.7.1.1, 2.7.1.2), encoded by CP038020_1_1316. KEGG R01964; MetaNetX MNXR105330.
- dATP + GLUM => H+ + D-Glucosamine phosphate + dADP in the cytosol. dATP:D-glucosamine 6-phosphotransferase (EC 2.7.1.1, 2.7.1.2), encoded by CP038020_1_1316. KEGG R01965; MetaNetX MNXR105331.
- ATP + D-Hexose => ADP + D-Hexose 6-phosphate in the cytosol. ATP:D-hexose 6-phosphotransferase (EC 2.7.1.1, 2.7.1.2), encoded by CP038020_1_1316. KEGG R02848; MetaNetX MNXR107773.
- ITP + D-Hexose => IDP + D-Hexose 6-phosphate in the cytosol. ITP:D-hexose 6-phosphotransferase (EC 2.7.1.1, 2.7.1.2), encoded by CP038020_1_1316. KEGG R02849; MetaNetX MNXR107774.
- dATP + D-Hexose => dADP + D-Hexose 6-phosphate in the cytosol. dATP:D-hexose 6-phosphotransferase (EC 2.7.1.1, 2.7.1.2), encoded by CP038020_1_1316. KEGG R02850; MetaNetX MNXR107775.
- ATP + Sorbitol => H+ + ADP + Sorbitol 6-phosphate in the cytosol. ATP:D-hexose 6-phosphotransferase (EC 2.7.1.1, 2.7.1.2), encoded by CP038020_1_1316. KEGG R02865; MetaNetX MNXR107786.
- ITP + Sorbitol => H+ + IDP + Sorbitol 6-phosphate in the cytosol. ITP:D-hexose 6-phosphotransferase (EC 2.7.1.1, 2.7.1.2), encoded by CP038020_1_1316. KEGG R02867; MetaNetX MNXR107788.
- dATP + Sorbitol => H+ + dADP + Sorbitol 6-phosphate in the cytosol. dATP:D-hexose 6-phosphotransferase (EC 2.7.1.1, 2.7.1.2), encoded by CP038020_1_1316. KEGG R02868; MetaNetX MNXR107789.
- ITP + ALPHA-D-GLUCOSE => H+ + IDP + 6-O-phosphonato-alpha-D-glucopyranose in the cytosol. ITP:D-glucose 6-phosphotransferase (EC 2.7.1.1, 2.7.1.2), encoded by CP038020_1_1316.
- beta-D-Glucose + ITP => H+ + IDP + beta-D-Glucose 6-phosphate in the cytosol. ITP:D-glucose 6-phosphotransferase (EC 2.7.1.1, 2.7.1.2), encoded by CP038020_1_1316.
- ATP + D-Fructose => H+ + ADP + 6-O-phosphonato-beta-D-fructofuranose in the cytosol. ATP:D-fructose 6-phosphotransferase (EC 2.7.1.1, 2.7.1.2), encoded by CP038020_1_1316.
- ITP + D-Fructose => H+ + IDP + 6-O-phosphonato-beta-D-fructofuranose in the cytosol. ITP:D-fructose 6-phosphotransferase (EC 2.7.1.1, 2.7.1.2), encoded by CP038020_1_1316.
- dATP + ALPHA-D-GLUCOSE => H+ + dADP + 6-O-phosphonato-alpha-D-glucopyranose in the cytosol. dATP:D-glucose 6-phosphotransferase (EC 2.7.1.1, 2.7.1.2), encoded by CP038020_1_1316.
- beta-D-Glucose + dATP => H+ + dADP + beta-D-Glucose 6-phosphate in the cytosol. dATP:D-glucose 6-phosphotransferase (EC 2.7.1.1, 2.7.1.2), encoded by CP038020_1_1316.
- D-Fructose + dATP => H+ + dADP + 6-O-phosphonato-beta-D-fructofuranose in the cytosol. dATP:D-fructose 6-phosphotransferase (EC 2.7.1.1, 2.7.1.2), encoded by CP038020_1_1316.
- ATP + ALPHA-D-MANNOSE => H+ + ADP + D-mannose-6-phosphate in the cytosol. ATP:D-mannose 6-phosphotransferase (EC 2.7.1.1, 2.7.1.2), encoded by CP038020_1_1316.
- ATP + beta-D-Mannose => H+ + ADP + D-mannose-6-phosphate in the cytosol. ATP:D-mannose 6-phosphotransferase (EC 2.7.1.1, 2.7.1.2), encoded by CP038020_1_1316.
- ITP + ALPHA-D-MANNOSE => H+ + IDP + D-mannose-6-phosphate in the cytosol. ITP:D-mannose 6-phosphotransferase (EC 2.7.1.1, 2.7.1.2), encoded by CP038020_1_1316.
- ITP + beta-D-Mannose => H+ + IDP + D-mannose-6-phosphate in the cytosol. ITP:D-mannose 6-phosphotransferase (EC 2.7.1.1, 2.7.1.2), encoded by CP038020_1_1316.
- dATP + ALPHA-D-MANNOSE => H+ + D-mannose-6-phosphate + dADP in the cytosol. dATP:D-mannose 6-phosphotransferase (EC 2.7.1.1, 2.7.1.2), encoded by CP038020_1_1316.
- dATP + beta-D-Mannose => H+ + D-mannose-6-phosphate + dADP in the cytosol. dATP:D-mannose 6-phosphotransferase (EC 2.7.1.1, 2.7.1.2), encoded by CP038020_1_1316.
- ATP + ALPHA-D-GLUCOSE => H+ + ADP + 6-O-phosphonato-alpha-D-glucopyranose in the cytosol. ATP:alpha-D-glucose 6-phosphotransferase (EC 2.7.1.1, 2.7.1.2), encoded by CP038020_1_1316.
- ATP + beta-D-Glucosamine => H+ + ADP + D-Glucosamine phosphate in the cytosol. ATP:D-glucosamine 6-phosphotransferase (EC 2.7.1.1, 2.7.1.2), encoded by CP038020_1_1316.
- ITP + beta-D-Glucosamine => H+ + IDP + D-Glucosamine phosphate in the cytosol. ITP:D-glucosamine 6-phosphotransferase (EC 2.7.1.1, 2.7.1.2), encoded by CP038020_1_1316.
- dATP + beta-D-Glucosamine => H+ + D-Glucosamine phosphate + dADP in the cytosol. dATP:D-glucosamine 6-phosphotransferase (EC 2.7.1.1, 2.7.1.2), encoded by CP038020_1_1316.
- ATP + FRUCTOSE => H+ + ADP + 6-O-phosphonato-beta-D-fructofuranose in the cytosol. ATP:D-fructose 6-phosphotransferase (EC 2.7.1.1, 2.7.1.2), encoded by CP038020_1_1316.